Pre-synaptic neuron GSMM (SchroederLabWSU/ecMMU1868-TPS): Vitamin B2 metabolism
Organism: Mus musculus
13 reactions and 10 genes.

1. FAD diphosphatase (FADDP_EXP_1), EC 3.6.1.18, 3.6.1.9
   Flavin Adenine Dinucleotide Oxidized + Water + 2106.31 prot_A0A0R4J1Q7 => Adenosine Monophosphate + Flavin Mononucleotide + 2 Proton  (cytoplasm)
   Genes: Enpp1

2. Acid phosphatase (FMN) (ACP1_FMN_EXP_1), EC 3.1.3.102, 3.1.3.2
   Flavin Mononucleotide + Water + 0.00932349 prot_Q4VAI2 => Orthophosphate + Riboflavin  (cytoplasm)
   Genes: Acp1

3. Riboflavin kinase (RBFK), EC 2.7.1.26
   Adenosine Triphosphate + 0.712296 prot_Q8CFV9 + Riboflavin => Adenosine Diphosphate + Flavin Mononucleotide + Proton  (cytoplasm)
   Genes: Rfk

4. Acid phosphatase (FMN) (ACP1_FMN_EXP_2), EC 3.1.3.102, 3.1.3.2
   Flavin Mononucleotide + Water + 10.1197 prot_Q8CE08 => Orthophosphate + Riboflavin  (cytoplasm)
   Genes: Acp3

5. Acid phosphatase (FMN) (ACP1_FMN_EXP_3), EC 3.1.3.102, 3.1.3.2
   Flavin Mononucleotide + Water + 0.0244081 prot_Q8BP40 => Orthophosphate + Riboflavin  (cytoplasm)
   Genes: Acp6

6. Acid phosphatase (FMN) (ACP1_FMN_EXP_4), EC 3.1.3.102, 3.1.3.2
   Flavin Mononucleotide + Water + 0.0188638 prot_Q05117 => Orthophosphate + Riboflavin  (cytoplasm)
   Genes: Acp5

7. FMN adenylyltransferase (FMNAT), EC 2.7.7.2
   Adenosine Triphosphate + Flavin Mononucleotide + Proton + 2.0556 prot_Q8R123 => Flavin Adenine Dinucleotide Oxidized + Diphosphate  (cytoplasm)
   Genes: Flad1

8. FAD diphosphatase (FADDP_EXP_2), EC 3.6.1.18, 3.6.1.9
   Flavin Adenine Dinucleotide Oxidized + Water + 152.941 prot_A0A1W2P6R0 => Adenosine Monophosphate + Flavin Mononucleotide + 2 Proton  (cytoplasm)
   Genes: Enpp3

9. FAD diphosphatase (FADDPle), EC 3.6.1.18, 3.6.1.9
   Flavin Adenine Dinucleotide Oxidized [extracellular] + Water [extracellular] + 2106.31 prot_A0A0R4J1Q7 [cytoplasm] => Adenosine Monophosphate [extracellular] + Flavin Mononucleotide [extracellular] + 2 Proton [extracellular]
   Genes: Enpp1

10. FAD reductase (FADRx), EC 1.5.1.36, 1.5.1.37, 1.5.1.45
   Flavin Adenine Dinucleotide Oxidized + Proton + Nicotinamide Adenine Dinucleotide - Reduced + 0.912804 prot_standard => Flavin Adenine Dinucleotide Reduced + Nicotinamide Adenine Dinucleotide  (cytoplasm)

11. FAD reductase (FADRx2), EC 1.5.1.30, 1.5.1.45
   Flavin Adenine Dinucleotide Oxidized + Proton + Nicotinamide Adenine Dinucleotide Phosphate - Reduced + 5.5362 prot_A0A0U1RPU7 => Flavin Adenine Dinucleotide Reduced + Nicotinamide Adenine Dinucleotide Phosphate  (cytoplasm)
   Genes: Blvrb

12. Ferroxidase (FEROc), EC 1.16.3.1
   4 Iron (Fe2+) + 4 Proton + Oxygen + 2.84801 prot_A2AI62 => 4 Iron (Fe3+) + 2 Water  (cytoplasm)
   Genes: Heph

13. Nicotinamide ribonucleotide phosphohydrolase (NMNHYD), EC 3.1.3.-, 3.1.3.5
   Water + Nicotinamide Ribotide + 0.912804 prot_standard => Orthophosphate + N-Ribosylnicotinamide  (cytoplasm)